A KEGG organism pathway
Organism: Pseudoalteromonas nigrifaciens (Prokaryotes > Bacteria > other Gammaproteobacteria > Pseudoalteromonas) (part 1 of 2)
Genes are placed on KEGG's reference pathway by orthology. The organism may not use every step.

Reaction sequence 1:
(1) beta-D-Glucose 6-phosphate <=> D-Glucono-1,5-lactone 6-phosphate. beta-D-Glucose 6-phosphate + NADP+ <=> D-Glucono-1,5-lactone 6-phosphate + NADPH + H+ (R02736, EC 1.1.1.363, 1.1.1.49). Catalysed by glucose-6-phosphate 1-dehydrogenase: zwf (PNIG_a1411). Alternatively: beta-D-Glucose 6-phosphate + NAD+ <=> D-Glucono-1,5-lactone 6-phosphate + NADH + H+ (R10907, EC 1.1.1.363). Catalysed by glucose-6-phosphate 1-dehydrogenase: zwf.
(2) D-Glucono-1,5-lactone 6-phosphate <=> 6-Phospho-D-gluconate. D-Glucono-1,5-lactone 6-phosphate + H2O <=> 6-Phospho-D-gluconate (R02035, EC 3.1.1.31). Catalysed by 6-phosphogluconolactonase: devB (PNIG_a1413).
(3) 6-Phospho-D-gluconate <=> D-Ribulose 5-phosphate. 6-Phospho-D-gluconate + NADP+ <=> D-Ribulose 5-phosphate + CO2 + NADPH + H+ (R01528, EC 1.1.1.44). Catalysed by 6-phosphogluconate dehydrogenase: gnd (PNIG_a1871). Alternatively: 6-Phospho-D-gluconate + NAD+ <=> D-Ribulose 5-phosphate + CO2 + NADH + H+ (R10221, EC 1.1.1.343). Catalysed by 6-phosphogluconate dehydrogenase: gnd.
(4) D-Ribulose 5-phosphate <=> D-Xylulose 5-phosphate (R01529, EC 5.1.3.1). Catalysed by ribulose-phosphate 3-epimerase: rpe (PNIG_a3459).
(5) From the product of step 3: D-Ribulose 5-phosphate <=> D-Ribose 5-phosphate. D-Ribose 5-phosphate <=> D-Ribulose 5-phosphate (R01056, EC 5.3.1.6). Catalysed by ribose 5-phosphate isomerase A: rpiA (PNIG_a0801).
(6) D-Ribose 5-phosphate + D-Xylulose 5-phosphate <=> Sedoheptulose 7-phosphate + D-Glyceraldehyde 3-phosphate. Sedoheptulose 7-phosphate + D-Glyceraldehyde 3-phosphate <=> D-Ribose 5-phosphate + D-Xylulose 5-phosphate (R01641, EC 2.2.1.1). Catalysed by transketolase: tktA (PNIG_a0805).
(7) Sedoheptulose 7-phosphate + D-Glyceraldehyde 3-phosphate <=> D-Erythrose 4-phosphate + D-Fructose 6-phosphate (R08575, EC 2.2.1.2). Catalysed by transaldolase: talA (PNIG_a3264).
(8) D-Erythrose 4-phosphate + D-Xylulose 5-phosphate <=> D-Fructose 6-phosphate + D-Glyceraldehyde 3-phosphate. D-Fructose 6-phosphate + D-Glyceraldehyde 3-phosphate <=> D-Erythrose 4-phosphate + D-Xylulose 5-phosphate (R01067, EC 2.2.1.1). Catalysed by transketolase: tktA.
(9) D-Fructose 6-phosphate <=> alpha-D-Glucose 6-phosphate. alpha-D-Glucose 6-phosphate <=> D-Fructose 6-phosphate (R13199, EC 5.3.1.9). Catalysed by glucose-6-phosphate isomerase: pgi (PNIG_a1410).
(10) alpha-D-Glucose 6-phosphate <=> beta-D-Glucose 6-phosphate (R02739, EC 5.1.3.15, 5.3.1.9). Catalysed by glucose-6-phosphate 1-epimerase: PNIG_a3767; glucose-6-phosphate isomerase: pgi.

Reaction sequence 2:
(1) Oxaloacetate + Propanoyl-CoA <=> 2-Methylcitrate. 2-Methylcitrate + CoA <=> Propanoyl-CoA + Oxaloacetate + H2O (R00931, EC 2.3.3.5). Catalysed by 2-methylcitrate synthase: prpC (PNIG_a2387).
(2) 2-Methylcitrate <=> 2-Methyl-trans-aconitate. 2-Methylcitrate <=> 2-Methyl-trans-aconitate + H2O (R11263, EC 4.2.1.117). Catalysed by 2-methylcitrate dehydratase (2-methyl-trans-aconitate forming): acnA (PNIG_a2385).
(3) 2-Methyl-trans-aconitate <=> (Z)-But-2-ene-1,2,3-tricarboxylate (R11264, EC 5.3.3.-). Catalysed by 2-methylaconitate isomerase: PNIG_a2384.
Alternative to steps 2-3: 2-Methylcitrate <=> (Z)-But-2-ene-1,2,3-tricarboxylate. 2-Methylcitrate <=> (Z)-But-2-ene-1,2,3-tricarboxylate + H2O (R04424, EC 4.2.1.79). Catalysed by 2-methylcitrate dehydratase: prpD (PNIG_a2375).
(4) (Z)-But-2-ene-1,2,3-tricarboxylate <=> (2S,3R)-3-Hydroxybutane-1,2,3-tricarboxylate. (2S,3R)-3-Hydroxybutane-1,2,3-tricarboxylate <=> (Z)-But-2-ene-1,2,3-tricarboxylate + H2O (R04425, EC 4.2.1.99). Catalysed by aconitate hydratase 2 / 2-methylisocitrate dehydratase: acnB (PNIG_a0206); aconitate hydratase A / 2-methylisocitrate dehydratase: acnA (PNIG_a0176).
(5) (2S,3R)-3-Hydroxybutane-1,2,3-tricarboxylate <=> Succinate. (2S,3R)-3-Hydroxybutane-1,2,3-tricarboxylate <=> Pyruvate + Succinate (R00409, EC 4.1.3.30). Catalysed by isocitrate/methylisocitrate lyase: aceA (PNIG_b0076); methylisocitrate lyase: prpB (PNIG_a2388).
(6) Succinate <=> Fumarate. Quinone + Succinate <=> Hydroquinone + Fumarate (R02164, EC 1.3.5.1). Catalysed by succinate dehydrogenase flavoprotein subunit: sdhA (PNIG_a2158); succinate dehydrogenase iron-sulfur subunit: sdhB (PNIG_a2157); succinate dehydrogenase cytochrome b subunit: sdhC (PNIG_a2160); succinate dehydrogenase membrane anchor subunit: sdhD (PNIG_a2159).
(7) Fumarate <=> (S)-Malate. (S)-Malate <=> Fumarate + H2O (R01082, EC 4.2.1.2). Catalysed by fumarate hydratase, class I: fumA (PNIG_a1440); fumarate hydratase, class II: fumC (PNIG_a0056).
(8) (S)-Malate <=> Oxaloacetate. (S)-Malate + NAD+ <=> Oxaloacetate + NADH + H+ (R00342, EC 1.1.1.37). Catalysed by malate dehydrogenase: mdh (PNIG_a3396).

Reaction sequence 3:
(1) beta-D-Glucose 6-phosphate <=> D-Glucono-1,5-lactone 6-phosphate. Reaction R02736 (zwf), as in step 1 of reaction sequence 1.
(2) D-Glucono-1,5-lactone 6-phosphate <=> 6-Phospho-D-gluconate. Reaction R02035 (devB), as in step 2 of reaction sequence 1.
(3) 6-Phospho-D-gluconate <=> 2-Dehydro-3-deoxy-6-phospho-D-gluconate. 6-Phospho-D-gluconate <=> 2-Dehydro-3-deoxy-6-phospho-D-gluconate + H2O (R02036, EC 4.2.1.12). Catalysed by phosphogluconate dehydratase: edd (PNIG_a1820).
(4) 2-Dehydro-3-deoxy-6-phospho-D-gluconate <=> D-Glyceraldehyde 3-phosphate + Pyruvate (R05605, EC 4.1.2.14). Catalysed by 2-dehydro-3-deoxyphosphogluconate aldolase / (4S)-4-hydroxy-2-oxoglutarate aldolase: eda (PNIG_a1821).

Reaction sequence 4:
(1) Sulfate <=> Adenylyl sulfate. ATP + Sulfate <=> Diphosphate + Adenylyl sulfate (R00529, EC 2.7.7.4). Catalysed by sulfate adenylyltransferase subunit 1: cysN (PNIG_a0247); sulfate adenylyltransferase subunit 2: cysD (PNIG_a0248).
(2) Adenylyl sulfate <=> 3'-Phosphoadenylyl sulfate. ATP + Adenylyl sulfate <=> ADP + 3'-Phosphoadenylyl sulfate (R00509, EC 2.7.1.25). Catalysed by adenylylsulfate kinase: cysC (PNIG_a0245).
(3) 3'-Phosphoadenylyl sulfate <=> Sulfite. Thioredoxin + 3'-Phosphoadenylyl sulfate <=> Thioredoxin disulfide + Sulfite + Adenosine 3',5'-bisphosphate (R02021, EC 1.8.4.8). Catalysed by phosphoadenosine phosphosulfate reductase: cysH (PNIG_a0173).
(4) Sulfite <=> Hydrogen sulfide. Hydrogen sulfide + 3 NADP+ + 3 H2O <=> Sulfite + 3 NADPH + 3 H+ (R00858, EC 1.8.1.2). Catalysed by sulfite reductase (NADPH) flavoprotein alpha-component: cysJ (PNIG_a0171); sulfite reductase (NADPH) hemoprotein beta-component: cysI (PNIG_a0172).

Reaction sequence 5 (genes listed for only part of it):
(1) CO2 + D-Ribulose 1,5-bisphosphate <=> 3-Phospho-D-glycerate. Reaction R00024. No gene is listed for this step.
(2) 3-Phospho-D-glycerate <=> 3-Phospho-D-glyceroyl phosphate. ATP + 3-Phospho-D-glycerate <=> ADP + 3-Phospho-D-glyceroyl phosphate (R01512, EC 2.7.2.3). Catalysed by phosphoglycerate kinase: pgk (PNIG_a0713).
(3) 3-Phospho-D-glyceroyl phosphate <=> D-Glyceraldehyde 3-phosphate. D-Glyceraldehyde 3-phosphate + Orthophosphate + NAD+ <=> 3-Phospho-D-glyceroyl phosphate + NADH + H+ (R01061, EC 1.2.1.12). Catalysed by glyceraldehyde 3-phosphate dehydrogenase (phosphorylating): gapA (PNIG_a1822), gapA (PNIG_a2563).
(4) D-Glyceraldehyde 3-phosphate <=> Glycerone phosphate (R01015, EC 5.3.1.1). Catalysed by triosephosphate isomerase (TIM): tpiA (PNIG_a1051).
(5) D-Glyceraldehyde 3-phosphate + Glycerone phosphate <=> D-Fructose 1,6-bisphosphate. D-Fructose 1,6-bisphosphate <=> Glycerone phosphate + D-Glyceraldehyde 3-phosphate (R01068, EC 4.1.2.13). Catalysed by fructose-bisphosphate aldolase, class I: PNIG_b0733; fructose-bisphosphate aldolase, class II: fbaA (PNIG_a0714), fbaA (PNIG_a1329).
(6) D-Fructose 1,6-bisphosphate <=> D-Fructose 6-phosphate. D-Fructose 1,6-bisphosphate + H2O <=> D-Fructose 6-phosphate + Orthophosphate (R00762, EC 3.1.3.11). Catalysed by fructose-1,6-bisphosphatase I: fbp (PNIG_a0564), fbp (PNIG_b0734).
(7) D-Fructose 6-phosphate + D-Glyceraldehyde 3-phosphate <=> D-Erythrose 4-phosphate + D-Xylulose 5-phosphate. Reaction R01067 (tktA), as in step 8 of reaction sequence 1.
(8) D-Erythrose 4-phosphate + Glycerone phosphate <=> Sedoheptulose 1,7-bisphosphate. Sedoheptulose 1,7-bisphosphate <=> Glycerone phosphate + D-Erythrose 4-phosphate (R01829, EC 4.1.2.13). Catalysed by fructose-bisphosphate aldolase, class I: PNIG_b0733; fructose-bisphosphate aldolase, class II: fbaA.
(9) From the product of step 7: D-Erythrose 4-phosphate + D-Fructose 6-phosphate <=> Sedoheptulose 7-phosphate + D-Glyceraldehyde 3-phosphate. Reaction R08575 (talA), as in step 7 of reaction sequence 1.
(10) From the product of step 8: Sedoheptulose 1,7-bisphosphate <=> Sedoheptulose 7-phosphate. Reaction R01845. No gene is listed for this step.
(11) Sedoheptulose 7-phosphate + D-Glyceraldehyde 3-phosphate <=> D-Ribose 5-phosphate + D-Xylulose 5-phosphate. Reaction R01641 (tktA), as in step 6 of reaction sequence 1.
(12) D-Ribose 5-phosphate <=> D-Ribulose 5-phosphate. Reaction R01056 (rpiA), as in step 5 of reaction sequence 1.
(13) From the product of step 11: D-Xylulose 5-phosphate <=> D-Ribulose 5-phosphate. Reaction R01529 (rpe), as in step 4 of reaction sequence 1.
(14) D-Ribulose 5-phosphate <=> D-Ribulose 1,5-bisphosphate. Reaction R01523. No gene is listed for this step.

Reaction sequence 6 (genes listed for only part of it):
(1) Catechol <=> 2-Hydroxymuconate semialdehyde. Catechol + Oxygen <=> 2-Hydroxymuconate semialdehyde (R00816, EC 1.13.11.2). Catalysed by catechol 2,3-dioxygenase: PNIG_a1423.
(2) 2-Hydroxymuconate semialdehyde <=> 2-Hydroxymuconate. Reaction R02762. No gene is listed for this step.
(3) 2-Hydroxymuconate <=> gamma-Oxalocrotonate (R03966, EC 5.3.2.6). Catalysed by 4-oxalocrotonate tautomerase: PNIG_a0230.
(4) gamma-Oxalocrotonate <=> 2-Hydroxy-2,4-pentadienoate. Reaction R02602. No gene is listed for this step.
(5) 2-Hydroxy-2,4-pentadienoate <=> 4-Hydroxy-2-oxopentanoate. 2-Hydroxy-2,4-pentadienoate + H2O <=> 4-Hydroxy-2-oxopentanoate (R02601, EC 4.2.1.80). Catalysed by 2-oxopent-4-enoate/cis-2-oxohex-4-enoate hydratase: bphH (PNIG_a2788).
(6) 4-Hydroxy-2-oxopentanoate <=> Pyruvate + Acetaldehyde. Acetaldehyde + Pyruvate <=> 4-Hydroxy-2-oxopentanoate (R00750, EC 4.1.3.39). Catalysed by 4-hydroxy-2-oxovalerate/4-hydroxy-2-oxohexanoate aldolase: bphI (PNIG_a2790).
(7) Acetaldehyde <=> Acetyl-CoA. Acetaldehyde + CoA + NAD+ <=> Acetyl-CoA + NADH + H+ (R00228, EC 1.2.1.10). Catalysed by acetaldehyde/propanal dehydrogenase: bphJ (PNIG_a2789).
(8) New starting compound: 4-Methylcatechol <=> 2-Hydroxy-5-methyl-cis,cis-muconic semialdehyde. 4-Methylcatechol + Oxygen <=> 2-Hydroxy-5-methyl-cis,cis-muconic semialdehyde (R05295, EC 1.13.11.2). Catalysed by catechol 2,3-dioxygenase: PNIG_a1423.
(9) 2-Hydroxy-5-methyl-cis,cis-muconic semialdehyde <=> 2-Hydroxy-5-methyl-cis,cis-muconate. Reaction R05353. No gene is listed for this step.
(10) 2-Hydroxy-5-methyl-cis,cis-muconate <=> 2-Oxo-5-methyl-cis-muconate (R05389, EC 5.3.2.6). Catalysed by 4-oxalocrotonate tautomerase: PNIG_a0230.
(11) 2-Oxo-5-methyl-cis-muconate <=> 2-Hydroxy-cis-hex-2,4-dienoate. Reaction R05374. No gene is listed for this step.
(12) 2-Hydroxy-cis-hex-2,4-dienoate <=> 4-Hydroxy-2-oxohexanoic acid. 2-Hydroxy-cis-hex-2,4-dienoate + H2O <=> 4-Hydroxy-2-oxohexanoic acid (R05864, EC 4.2.1.132). Catalysed by 2-oxopent-4-enoate/cis-2-oxohex-4-enoate hydratase: bphH.
(13) 4-Hydroxy-2-oxohexanoic acid <=> Pyruvate + Propanal. Propanal + Pyruvate <=> 4-Hydroxy-2-oxohexanoic acid (R05298, EC 4.1.3.43). Catalysed by 4-hydroxy-2-oxovalerate/4-hydroxy-2-oxohexanoate aldolase: bphI.
(14) Propanal <=> Propanoyl-CoA. Propanal + NAD+ + CoA <=> Propanoyl-CoA + NADH + H+ (R09097, EC 1.2.1.87). Catalysed by acetaldehyde/propanal dehydrogenase: bphJ.

Reaction sequence 7 (genes listed for only part of it):
(1) Acetyl-CoA <=> Pyruvate. Reaction R01196 or R10866. No gene is listed for this step.
(2) Pyruvate <=> Phosphoenolpyruvate. ATP + Pyruvate + H2O <=> AMP + Phosphoenolpyruvate + Orthophosphate (R00199, EC 2.7.9.2). Catalysed by pyruvate, water dikinase: pps (PNIG_b0745).
(3) Phosphoenolpyruvate <=> Oxaloacetate. Orthophosphate + Oxaloacetate <=> H2O + Phosphoenolpyruvate + CO2 (R00345, EC 4.1.1.31). Catalysed by phosphoenolpyruvate carboxylase: ppc (PNIG_b0442).
(4) Oxaloacetate <=> (S)-Malate. Reaction R00342 (mdh), as in step 8 of reaction sequence 2.
(5) (S)-Malate <=> Fumarate. Reaction R01082 (fumA, fumC), as in step 7 of reaction sequence 2.
(6) Fumarate <=> Succinate. Reaction R02164 (sdhA, sdhB, sdhC, sdhD), as in step 6 of reaction sequence 2.
(7) Succinate <=> Succinyl-CoA. ATP + Succinate + CoA <=> ADP + Orthophosphate + Succinyl-CoA (R00405, EC 6.2.1.5). Catalysed by succinyl-CoA synthetase alpha subunit: sucD (PNIG_a2153); succinyl-CoA synthetase beta subunit: sucC (PNIG_a2154).
(8) Succinyl-CoA <=> 2-Oxoglutarate. Reaction R01197. No gene is listed for this step.
(9) 2-Oxoglutarate <=> Isocitrate. Isocitrate + NADP+ <=> 2-Oxoglutarate + CO2 + NADPH + H+ (R00267, EC 1.1.1.42). Catalysed by isocitrate dehydrogenase: icd (PNIG_a1737), icd (PNIG_a2252).
(10) Isocitrate <=> cis-Aconitate. Isocitrate <=> cis-Aconitate + H2O (R01900, EC 4.2.1.3). Catalysed by aconitate hydratase: acnA; aconitate hydratase 2 / 2-methylisocitrate dehydratase: acnB.
(11) cis-Aconitate <=> Citrate. Citrate <=> cis-Aconitate + H2O (R01325, EC 4.2.1.3). Catalysed by aconitate hydratase: acnA; aconitate hydratase 2 / 2-methylisocitrate dehydratase: acnB.
(12) Citrate <=> (3S)-Citryl-CoA. Reaction R01322. No gene is listed for this step.
(13) (3S)-Citryl-CoA <=> Oxaloacetate + Acetyl-CoA. Reaction R00354. No gene is listed for this step.

Reaction sequence 8 (genes listed for only part of it):
(1) Glycine <=> L-Serine. 5,10-Methylenetetrahydrofolate + Glycine + H2O <=> Tetrahydrofolate + L-Serine (R00945, EC 2.1.2.1). Catalysed by glycine hydroxymethyltransferase: glyA (PNIG_a3043).
(2) L-Serine <=> Hydroxypyruvate. Reaction R00588. No gene is listed for this step.
(3) Hydroxypyruvate <=> D-Glycerate. D-Glycerate + NAD+ <=> Hydroxypyruvate + NADH + H+ (R01388, EC 1.1.1.29, 1.1.1.81). Catalysed by glycerate dehydrogenase: hprA (PNIG_a3333); glyoxylate/hydroxypyruvate reductase: ghrA (PNIG_a2803).
(4) D-Glycerate <=> 2-Phospho-D-glycerate. Reaction R08572. No gene is listed for this step.
(5) 2-Phospho-D-glycerate <=> Phosphoenolpyruvate. 2-Phospho-D-glycerate <=> Phosphoenolpyruvate + H2O (R00658, EC 4.2.1.11). Catalysed by enolase 1/2/3: eno (PNIG_a0898).
(6) Phosphoenolpyruvate <=> Oxaloacetate. Reaction R00345 (ppc), as in step 3 of reaction sequence 7.
(7) Oxaloacetate <=> (S)-Malate. Reaction R00342 (mdh), as in step 8 of reaction sequence 2.
(8) (S)-Malate <=> L-Malyl-CoA. Reaction R01256. No gene is listed for this step.
(9) L-Malyl-CoA <=> Glyoxylate. Reaction R00473. No gene is listed for this step.
(10) Glyoxylate <=> Glycine. Reaction R00588. No gene is listed for this step.

Further reactions:
Acetyl-CoA <=> Malonyl-CoA. ATP + Acetyl-CoA + HCO3- <=> ADP + Orthophosphate + Malonyl-CoA (R00742, EC 6.4.1.2). Catalysed by acetyl-CoA carboxylase, biotin carboxylase subunit: accC (PNIG_a0304); acetyl-CoA carboxylase carboxyl transferase subunit alpha: accA (PNIG_a2670); acetyl-CoA carboxylase carboxyl transferase subunit beta: accD (PNIG_a2744); acetyl-CoA carboxylase biotin carboxyl carrier protein: accB (PNIG_a0302).
3-Hydroxypropionyl-CoA <=> Propenoyl-CoA. 3-Hydroxypropionyl-CoA <=> Propenoyl-CoA + H2O (R03045, EC 4.2.1.17). Catalysed by enoyl-CoA hydratase: PNIG_a1061; 3-hydroxyacyl-CoA dehydrogenase / enoyl-CoA hydratase / 3-hydroxybutyryl-CoA epimerase: fadJ (PNIG_a1168); 3-hydroxyacyl-CoA dehydrogenase / enoyl-CoA hydratase / 3-hydroxybutyryl-CoA epimerase / enoyl-CoA isomerase: fadB (PNIG_a0014).
Propenoyl-CoA <=> Propanoyl-CoA. Propanoyl-CoA + NADP+ <=> Propenoyl-CoA + NADPH + H+ (R00919, EC 1.3.1.-). Catalysed by acrylyl-CoA reductase (NADPH): adh (PNIG_a1984).
Crotonoyl-CoA <=> (S)-3-Hydroxybutanoyl-CoA. (S)-3-Hydroxybutanoyl-CoA <=> Crotonoyl-CoA + H2O (R03026, EC 4.2.1.17). Catalysed by enoyl-CoA hydratase: PNIG_a1061; 3-hydroxyacyl-CoA dehydrogenase / enoyl-CoA hydratase / 3-hydroxybutyryl-CoA epimerase: fadJ; 3-hydroxyacyl-CoA dehydrogenase / enoyl-CoA hydratase / 3-hydroxybutyryl-CoA epimerase / enoyl-CoA isomerase: fadB.
(S)-3-Hydroxybutanoyl-CoA <=> Acetoacetyl-CoA. (S)-3-Hydroxybutanoyl-CoA + NAD+ <=> Acetoacetyl-CoA + NADH + H+ (R01975, EC 1.1.1.35). Catalysed by 3-hydroxyacyl-CoA dehydrogenase / enoyl-CoA hydratase / 3-hydroxybutyryl-CoA epimerase: fadJ; 3-hydroxyacyl-CoA dehydrogenase / enoyl-CoA hydratase / 3-hydroxybutyryl-CoA epimerase / enoyl-CoA isomerase: fadB.
Acetoacetyl-CoA <=> Acetyl-CoA. 2 Acetyl-CoA <=> CoA + Acetoacetyl-CoA (R00238, EC 2.3.1.16, 2.3.1.9). Catalysed by acetyl-CoA C-acetyltransferase: PNIG_a1082, atoB (PNIG_a1093), atoB (PNIG_a1929), atoB (PNIG_a2091), atoB (PNIG_a2775); acetyl-CoA acyltransferase: atoB (PNIG_a1093), atoB (PNIG_a2775), fadA (PNIG_a0013), fadA (PNIG_a1167).
Oxaloacetate + Acetyl-CoA <=> Citrate. Citrate + CoA <=> Acetyl-CoA + H2O + Oxaloacetate (R00351, EC 2.3.3.1, 2.3.3.5). Catalysed by citrate synthase: gltA (PNIG_a2161); 2-methylcitrate synthase: prpC.
Isocitrate <=> Oxalosuccinate. Isocitrate + NADP+ <=> Oxalosuccinate + NADPH + H+ (R01899, EC 1.1.1.42). Catalysed by isocitrate dehydrogenase: icd.
Oxalosuccinate <=> 2-Oxoglutarate. Oxalosuccinate <=> 2-Oxoglutarate + CO2 (R00268, EC 1.1.1.42). Catalysed by isocitrate dehydrogenase: icd.
2-Oxoglutarate <=> L-Glutamate. L-Glutamate + NADP+ + H2O <=> 2-Oxoglutarate + Ammonia + NADPH + H+ (R00248, EC 1.4.1.13, 1.4.1.4). Catalysed by glutamate dehydrogenase (NADP+): gdhA (PNIG_a1856); glutamate synthase (NADPH) large chain: gltB (PNIG_b0188); glutamate synthase (NADPH) small chain: gltD (PNIG_b0189).
5-Oxopentanoate <=> Glutarate. 5-Oxopentanoate + NAD+ + H2O <=> Glutarate + NADH + H+ (R02401, EC 1.2.1.20). Catalysed by succinate-semialdehyde dehydrogenase / glutarate-semialdehyde dehydrogenase: gabD (PNIG_a2094), gabD (PNIG_a3073), gabD (PNIG_a3402).
(R)-2-Hydroxyglutarate <=> 2-Oxoglutarate (R13036, EC 1.1.-.-). Catalysed by (R)-2-hydroxyglutarate dehydrogenase: PNIG_b0741.
5-Carboxy-2-pentenoyl-CoA <=> (3S)-3-Hydroxyadipyl-CoA. 5-Carboxy-2-pentenoyl-CoA + H2O <=> (3S)-3-Hydroxyadipyl-CoA (R06942, EC 4.2.1.17). Catalysed by enoyl-CoA hydratase: PNIG_a1061; 3-hydroxyacyl-CoA dehydrogenase / enoyl-CoA hydratase / 3-hydroxybutyryl-CoA epimerase: fadJ; 3-hydroxyacyl-CoA dehydrogenase / enoyl-CoA hydratase / 3-hydroxybutyryl-CoA epimerase / enoyl-CoA isomerase: fadB.
(3S)-3-Hydroxyadipyl-CoA <=> 3-Oxoadipyl-CoA. (3S)-3-Hydroxyadipyl-CoA + NAD+ <=> 3-Oxoadipyl-CoA + NADH + H+ (R06941, EC 1.1.1.35). Catalysed by 3-hydroxyacyl-CoA dehydrogenase / enoyl-CoA hydratase / 3-hydroxybutyryl-CoA epimerase: fadJ; 3-hydroxyacyl-CoA dehydrogenase / enoyl-CoA hydratase / 3-hydroxybutyryl-CoA epimerase / enoyl-CoA isomerase: fadB.
3-Oxoadipyl-CoA <=> Succinyl-CoA. Succinyl-CoA + Acetyl-CoA <=> CoA + 3-Oxoadipyl-CoA (R00829, EC 2.3.1.16). Catalysed by acetyl-CoA acyltransferase: atoB, fadA.
Acetate <=> Acetyl-CoA. ATP + Acetate + CoA <=> AMP + Diphosphate + Acetyl-CoA (R00235, EC 6.2.1.1). Catalysed by acetyl-CoA synthetase: acs (PNIG_a0845).
10-Formyltetrahydrofolate <=> 5,10-Methenyltetrahydrofolate. 5,10-Methenyltetrahydrofolate + H2O <=> 10-Formyltetrahydrofolate + H+ (R01655, EC 3.5.4.9). Catalysed by methylenetetrahydrofolate dehydrogenase (NADP+) / methenyltetrahydrofolate cyclohydrolase: folD (PNIG_a2731).
5,10-Methenyltetrahydrofolate <=> 5,10-Methylenetetrahydrofolate. 5,10-Methylenetetrahydrofolate + NADP+ <=> 5,10-Methenyltetrahydrofolate + NADPH (R01220, EC 1.5.1.5). Catalysed by methylenetetrahydrofolate dehydrogenase (NADP+) / methenyltetrahydrofolate cyclohydrolase: folD.
(2R)-3-Sulfolactate <=> 3-Sulfopyruvate. (2R)-3-Sulfolactate + NAD+ <=> 3-Sulfopyruvate + NADH + H+ (R07136, EC 1.1.1.37). Catalysed by malate dehydrogenase: mdh.
D-Galactonate <=> 2-Dehydro-3-deoxy-D-galactonate. D-Galactonate <=> 2-Dehydro-3-deoxy-D-galactonate + H2O (R03033, EC 4.2.1.6). Catalysed by galactonate dehydratase: PNIG_a0326.
L-Aspartate <=> 4-Phospho-L-aspartate. ATP + L-Aspartate <=> ADP + 4-Phospho-L-aspartate (R00480, EC 2.7.2.4). Catalysed by aspartate kinase: lysC (PNIG_a0642), lysC (PNIG_a1612); bifunctional aspartokinase / homoserine dehydrogenase 1: thrA (PNIG_a3046); bifunctional aspartokinase / homoserine dehydrogenase 2: metL (PNIG_a3473).
4-Phospho-L-aspartate <=> L-Aspartate 4-semialdehyde. L-Aspartate 4-semialdehyde + Orthophosphate + NADP+ <=> 4-Phospho-L-aspartate + NADPH + H+ (R02291, EC 1.2.1.11). Catalysed by aspartate-semialdehyde dehydrogenase: asd (PNIG_a2750), asd (PNIG_b0712).
5-Carboxymethyl-2-hydroxymuconate <=> 5-Carboxy-2-oxohept-3-enedioate (R04379, EC 5.3.3.10). Catalysed by 5-carboxymethyl-2-hydroxymuconate isomerase: hpaF (PNIG_a0378).
3-Oxopropanoate <=> Acetyl-CoA. 3-Oxopropanoate + CoA + NAD+ <=> Acetyl-CoA + CO2 + NADH + H+ (R00705, EC 1.2.1.18, 1.2.1.27). Catalysed by malonate-semialdehyde dehydrogenase (acetylating) / methylmalonate-semialdehyde dehydrogenase: mmsA (PNIG_a1930).
3-Oxopropanoate <=> Acetyl-CoA. 3-Oxopropanoate + CoA + NADP+ <=> Acetyl-CoA + CO2 + NADPH + H+ (R00706, EC 1.2.1.18). Catalysed by malonate-semialdehyde dehydrogenase (acetylating) / methylmalonate-semialdehyde dehydrogenase: mmsA.
Oxaloacetate <=> Phosphoenolpyruvate. ATP + Oxaloacetate <=> ADP + Phosphoenolpyruvate + CO2 (R00341, EC 4.1.1.49). Catalysed by phosphoenolpyruvate carboxykinase (ATP): pckA (PNIG_a0266).
(S)-Malate <=> Pyruvate + CO2. (S)-Malate + NADP+ <=> Pyruvate + CO2 + NADPH + H+ (R00216, EC 1.1.1.40). Catalysed by malate dehydrogenase (oxaloacetate-decarboxylating)(NADP+): maeB (PNIG_a3477).
Nitrite <=> Nitric oxide. Nitric oxide + H2O + Ferricytochrome c <=> Nitrite + Ferrocytochrome c + H+ (R00783, EC 1.7.2.1). Catalysed by nitrite reductase (NO-forming): nirK (PNIG_a1970).
Nitrite <=> Nitric oxide. Nitric oxide + H2O + Oxidized azurin <=> Nitrite + Reduced azurin + H+ (R00785, EC 1.7.2.1). Catalysed by nitrite reductase (NO-forming): nirK.
Thiosulfate <=> Tetrathionate. 2 Thiosulfate + 2 Ferricytochrome c <=> Tetrathionate + 2 Ferrocytochrome c (R00029, EC 1.8.2.2). Catalysed by thiosulfate dehydrogenase: PNIG_a2485.
Nitric oxide <=> Nitrous oxide. 2 Nitric oxide + 2 Ferrocytochrome c + 2 H+ <=> Nitrous oxide + 2 Ferricytochrome c + H2O (R00294, EC 1.7.2.5). Catalysed by nitric oxide reductase subunit B: norB (PNIG_a3090).
Acetaldehyde <=> Acetate. Acetaldehyde + NADP+ + H2O <=> Acetate + NADPH + H+ (R00711, EC 1.2.1.-). Catalysed by aldehyde dehydrogenase: aldB (PNIG_b0320).
Glycolate <=> Glyoxylate. Glycolate + NADP+ <=> Glyoxylate + NADPH + H+ (R00465, EC 1.1.1.79). Catalysed by glyoxylate/hydroxypyruvate reductase: ghrA.
Glycolate <=> Glyoxylate. Glycolate + NAD+ <=> Glyoxylate + NADH + H+ (R00717, EC 1.1.1.29). Catalysed by glycerate dehydrogenase: hprA.
Succinate <=> Succinyl-CoA. Succinyl-CoA + Acetate <=> Acetyl-CoA + Succinate (R10343, EC 2.8.3.18). Catalysed by succinyl-CoA:acetate CoA-transferase: aarC (PNIG_a2661).
Fumarate + Acetoacetate <=> 4-Fumarylacetoacetate. Acetoacetate + Fumarate <=> 4-Fumarylacetoacetate + H2O (R01364, EC 3.7.1.2). Catalysed by fumarylacetoacetase: fahA (PNIG_a2820).
(S)-Malate <=> Glyoxylate. (S)-Malate + CoA <=> Acetyl-CoA + H2O + Glyoxylate (R00472, EC 2.3.3.9). Catalysed by malate synthase: aceB (PNIG_b0075).
Pyruvate <=> Phosphoenolpyruvate. ATP + Pyruvate <=> ADP + Phosphoenolpyruvate (R00200, EC 2.7.1.40). Catalysed by pyruvate kinase: pyk (PNIG_a1870).
Pyruvate <=> Acetyl-CoA. Pyruvate + CoA + NAD+ <=> Acetyl-CoA + CO2 + NADH + H+ (R00209, EC 1.2.1.104). Catalysed by pyruvate dehydrogenase E1 component: aceE (PNIG_a0485); dihydrolipoyl dehydrogenase: pdhD (PNIG_a0489), pdhD (PNIG_a0919); pyruvate dehydrogenase E2 component (dihydrolipoyllysine-residue acetyltransferase): pdhC (PNIG_a0488).
Succinate semialdehyde <=> Succinate. Succinate semialdehyde + NAD+ + H2O <=> Succinate + NADH + H+ (R00713, EC 1.2.1.16). Catalysed by succinate-semialdehyde dehydrogenase / glutarate-semialdehyde dehydrogenase: gabD.
Succinate semialdehyde <=> Succinate. Succinate semialdehyde + NADP+ + H2O <=> Succinate + NADPH + H+ (R00714, EC 1.2.1.16, 1.2.1.79). Catalysed by succinate-semialdehyde dehydrogenase / glutarate-semialdehyde dehydrogenase: gabD.
L-Glutamate <=> L-Glutamine. 2 L-Glutamate + NADP+ <=> L-Glutamine + 2-Oxoglutarate + NADPH + H+ (R00114, EC 1.4.1.13). Catalysed by glutamate synthase (NADPH) large chain: gltB; glutamate synthase (NADPH) small chain: gltD.
L-Glutamate <=> 2-Oxoglutarate. L-Glutamate + NAD+ + H2O <=> 2-Oxoglutarate + Ammonia + NADH + H+ (R00243, EC 1.4.1.2). Catalysed by glutamate dehydrogenase: PNIG_a2179.
2-Oxoglutarate <=> Succinyl-CoA. 2-Oxoglutarate + CoA + NAD+ <=> Succinyl-CoA + CO2 + NADH + H+ (R08549, EC 1.2.1.105). Catalysed by 2-oxoglutarate dehydrogenase E1 component: sucA (PNIG_a2156); dihydrolipoyl dehydrogenase: pdhD; 2-oxoglutarate dehydrogenase E2 component (dihydrolipoamide succinyltransferase): sucB (PNIG_a2155).
L-Glutamate <=> L-Glutamyl-tRNA(Glu). tRNA(Glu) + L-Glutamate + ATP <=> L-Glutamyl-tRNA(Glu) + Diphosphate + AMP (R05578, EC 6.1.1.17). Catalysed by glutamyl-tRNA synthetase: gltX (PNIG_a0761).
L-Glutamyl-tRNA(Glu) <=> (S)-4-Amino-5-oxopentanoate. L-Glutamyl-tRNA(Glu) + NADPH + H+ <=> (S)-4-Amino-5-oxopentanoate + tRNA(Glu) + NADP+ (R04109, EC 1.2.1.70). Catalysed by glutamyl-tRNA reductase: hemA (PNIG_a1275).
(S)-4-Amino-5-oxopentanoate <=> 5-Aminolevulinate. 5-Aminolevulinate <=> (S)-4-Amino-5-oxopentanoate (R02272, EC 5.4.3.8). Catalysed by glutamate-1-semialdehyde 2,1-aminomutase: hemL (PNIG_a2928).
5-Aminolevulinate <=> Porphobilinogen. 2 5-Aminolevulinate <=> Porphobilinogen + 2 H2O (R00036, EC 4.2.1.24). Catalysed by porphobilinogen synthase: hemB (PNIG_a3721).

Name of this pathway: Microbial metabolism in diverse environments - Pseudoalteromonas nigrifaciens
KEGG pathway png01120
Class: Pathway map
